28127.0 (lanl/friendlyNets): Glycine, serine and threonine metabolism
Organism: Hoylesella buccalis
19 reactions and 15 genes.
The model file names no subsystems; reactions are grouped by the subsystem or pathway that their identifiers have in BiGG, VMH, KEGG or MetaCyc, so a group may be only a fragment of its pathway.

1. ATP:L-aspartate 4-phosphotransferase (rxn00337_c0), EC 2.7.2.4
   ATP + L-Aspartate <-> 4-Phospho-L-aspartate + ADP  (cytosol)
   Genes: UEA62621.1 or UEA62787.1

2. L-Aspartate-4-semialdehyde:NADP+ oxidoreductase (phosphorylating) (rxn01643_c0), EC 1.2.1.11
   NADPH + H+ + 4-Phospho-L-aspartate -> NADP + Phosphate + L-Aspartate4-semialdehyde  (cytosol)
   Genes: UEA64115.1

3. L-Homoserine:NAD+ oxidoreductase (rxn01301_c0), EC 1.1.1.3
   L-Homoserine + NAD <-> NADH + H+ + L-Aspartate4-semialdehyde  (cytosol)
   Genes: UEA62787.1

4. L-Homoserine:NADP+ oxidoreductase (rxn01302_c0), EC 1.1.1.3
   NADP + L-Homoserine <-> NADPH + H+ + L-Aspartate4-semialdehyde  (cytosol)
   Genes: UEA62787.1

5. 3-Phospho-D-glycerate:NAD+ 2-oxidoreductase (rxn01101_c0), EC 1.1.1.95
   NAD + 3-Phosphoglycerate <-> 3-Phosphonooxypyruvate + NADH + H+  (cytosol)
   Genes: UEA63194.1 or UEA62867.1

6. 3-Phosphoserine:2-oxoglutarate aminotransferase (rxn02914_c0), EC 2.6.1.52
   phosphoserine + 2-Oxoglutarate <-> L-Glutamate + 3-Phosphonooxypyruvate  (cytosol)
   Genes: UEA62868.1

7. L-Threonine:NAD+ oxidoreductase (rxn01068_c0), EC 1.1.1.103
   NAD + L-Threonine <-> L-2-Amino-acetoacetate + NADH + H+  (cytosol)
   Genes: UEA64003.1

8. S-Adenosyl-L-methionine:glycine N-methyltransferase (rxn00270_c0), EC 2.1.1.156, 2.1.1.162, 2.1.1.20
   S-Adenosyl-homocysteine + H+ + Sarcosine -> S-Adenosyl-L-methionine + Glycine  (cytosol)

9. 5,10-Methylenetetrahydrofolate:glycine hydroxymethyltransferase (rxn00692_c0), EC 2.1.2.1
   5-10-Methylenetetrahydrofolate + H2O + Glycine <-> Tetrahydrofolate + L-Serine  (cytosol)
   Genes: UEA62719.1

10. L-serine ammonia-lyase (rxn00165_c0), EC 4.2.1.13, 4.3.1.17, 4.3.1.19
   L-Serine -> Pyruvate + NH3  (cytosol)
   Genes: UEA62742.1 and UEA62742.1

11. L-serine hydro-lyase [adding 1-C-(indol-3-yl)glycerol 3-phosphate; L-tryptophan and glyceraldehyde-3-phosphate-forming] (rxn01964_c0), EC 4.2.1.20
   L-Serine + Indoleglycerol phosphate -> H2O + L-Tryptophan + Glyceraldehyde3-phosphate  (cytosol)

12. S-aminomethyldihydrolipoylprotein:(6S)-tetrahydrofolate aminomethyltransferase (ammonia-forming) (rxn06600_c0), EC 2.1.2.10
   Tetrahydrofolate + S-Aminomethyldihydrolipoylprotein -> NH3 + 5-10-Methylenetetrahydrofolate + Dihydrolipolprotein  (cytosol)
   Genes: UEA62791.1 and UEA62790.1

13. dihydrolipoylprotein:NAD+ oxidoreductase (rxn06493_c0), EC 1.8.1.4
   Dihydrolipolprotein + NAD <-> Lipoylprotein + NADH + H+  (cytosol)
   Genes: UEA62794.1

14. glycine:lipoylprotein oxidoreductase (decarboxylating and acceptor-aminomethylating) (rxn06377_c0), EC 1.4.4.2
   Glycine + H+ + Lipoylprotein -> S-Aminomethyldihydrolipoylprotein + CO2  (cytosol)
   Genes: UEA62792.1 or UEA62793.1

15. Acetyl-CoA:glycine C-acetyltransferase (rxn00274_c0), EC 2.3.1.29
   Acetyl-CoA + Glycine -> CoA + L-2-Amino-acetoacetate  (cytosol)
   Genes: UEA64002.1

16. Succinyl-CoA:glycine C-succinyl-transferase(decarboxylating) (rxn00599_c0), EC 2.3.1.37
   Glycine + H+ + Succinyl-CoA -> CoA + CO2 + 5-Aminolevulinate  (cytosol)

17. Choline:oxygen 1-oxidoreductase (rxn00752_c0), EC 1.1.3.17
   O2 + Choline -> H2O2 + Betaine aldehyde  (cytosol)

18. p-Cumic alcohol:NADP+ oxidoreductase (rxn01868_c0), EC 1.2.1.8
   Betaine aldehyde + H2O + NADP -> BET + NADPH + 2 H+  (cytosol)

19. Trimethylaminoacetate:L-homosysteine S-methyltransferase (rxn02028_c0), EC 2.1.1.5
   Homocysteine + BET -> L-Methionine + Dimethylglycine  (cytosol)

Genes: UEA62742.1, UEA62794.1, UEA62621.1, UEA62787.1, UEA62719.1, UEA64115.1, UEA62792.1, UEA62793.1, UEA63194.1, UEA62867.1, UEA62791.1, UEA62790.1, UEA64003.1, UEA64002.1, UEA62868.1